Purine metabolism in an organism or community that the file does not name
Subsystem of 23974 (SBRG/Pseudomonas_putida_GEMs), a genome-scale metabolic model of an organism or community that the file does not name. It holds 3 reactions and 4 genes.
The model file names no subsystems; reactions are grouped by the subsystem or pathway that their identifiers have in BiGG, VMH, KEGG or MetaCyc, so a group may be only a fragment of its pathway.

reaction | equation | compartment | EC | gene rule | PMID
gnnuc | Guanosine + H2O -> Guanine + D-Ribose | cytosol | 3.2.2.1, 3.2.2.8 | Nuh | -
DGTP:pyruvate 2-O-phosphotransferase, cytosol | DGDP + H+ + Phosphoenolpyruvate -> DGTP + Pyruvate | cytosol | 2.7.1.40 | PP_1362 or PP_4301 | -
Phosphoribosylaminoimidazolesuccinocarboxamide synthase, | 5-amino-1-(5-phospho-D-ribosyl)imidazole-4-carboxylate + L-Aspartate + ATP -> (S)-2-[5-Amino-1-(5-phospho-D-ribosyl)imidazole-4-carboxamido]succinate + ADP + H+ + Phosphate | cytosol | 6.3.2.6 | PP_1240 | -

Genes: Nuh, PP_1362, PP_4301, PP_1240